Pathway: Metabolic pathways - Yersinia massiliensis (part 1 of 9)
KEGG pathway yma01100
Organism: Yersinia massiliensis (Prokaryotes > Bacteria > Enterobacteria > Yersinia)
Derived from the reference map by orthology, which does not show that the pathway is active here.
Class: Pathway map

Fatty acid biosynthesis, elongation (module M00083, complete in this genome)
(1) Acetyl-[acyl-carrier protein] + Malonyl-[acyl-carrier protein] <=> Acetoacetyl-[acp]. Acetyl-[acyl-carrier protein] + Malonyl-[acyl-carrier protein] <=> Acetoacetyl-[acp] + CO2 + Acyl-carrier protein (R04355, EC 2.3.1.179, 2.3.1.41). Catalysed by 3-oxoacyl-[acyl-carrier-protein] synthase I: DA391_07020; 3-oxoacyl-[acyl-carrier-protein] synthase II: DA391_13515, fabF (DA391_14230), DA391_17985.
(2) Acetoacetyl-[acp] <=> (3R)-3-Hydroxybutanoyl-[acyl-carrier protein]. (3R)-3-Hydroxybutanoyl-[acyl-carrier protein] + NADP+ <=> Acetoacetyl-[acp] + NADPH + H+ (R04533, EC 1.1.1.100). Catalysed by 3-oxoacyl-[acyl-carrier protein] reductase: DA391_11410, DA391_13525, DA391_17970.
(3) (3R)-3-Hydroxybutanoyl-[acyl-carrier protein] <=> But-2-enoyl-[acyl-carrier protein]. (3R)-3-Hydroxybutanoyl-[acyl-carrier protein] <=> But-2-enoyl-[acyl-carrier protein] + H2O (R04428, EC 4.2.1.59). Catalysed by 3-hydroxyacyl-[acyl-carrier protein] dehydratase / trans-2-decenoyl-[acyl-carrier protein] isomerase: DA391_14220; 3-hydroxyacyl-[acyl-carrier-protein] dehydratase: fabZ (DA391_04900).
(4) But-2-enoyl-[acyl-carrier protein] <=> Butyryl-[acp]. Butyryl-[acp] + NAD+ <=> But-2-enoyl-[acyl-carrier protein] + NADH + H+ (R04429, EC 1.3.1.9). Catalysed by enoyl-[acyl-carrier protein] reductase / trans-2-enoyl-CoA reductase (NAD+): DA391_23120.
(5) Butyryl-[acp] + Malonyl-[acyl-carrier protein] <=> 3-Oxohexanoyl-[acp]. Butyryl-[acp] + Malonyl-[acyl-carrier protein] <=> 3-Oxohexanoyl-[acp] + CO2 + Acyl-carrier protein (R04952, EC 2.3.1.179, 2.3.1.41). Catalysed by 3-oxoacyl-[acyl-carrier-protein] synthase I: DA391_07020; 3-oxoacyl-[acyl-carrier-protein] synthase II: DA391_13515, fabF, DA391_17985.
(6) 3-Oxohexanoyl-[acp] <=> (3R)-3-Hydroxyhexanoyl-[acyl-carrier protein]. (3R)-3-Hydroxyhexanoyl-[acyl-carrier protein] + NADP+ <=> 3-Oxohexanoyl-[acp] + NADPH + H+ (R04953, EC 1.1.1.100). Catalysed by 3-oxoacyl-[acyl-carrier protein] reductase: DA391_11410, DA391_13525, DA391_17970.
(7) (3R)-3-Hydroxyhexanoyl-[acyl-carrier protein] <=> trans-Hex-2-enoyl-[acp]. (3R)-3-Hydroxyhexanoyl-[acyl-carrier protein] <=> trans-Hex-2-enoyl-[acp] + H2O (R04954, EC 4.2.1.59). Catalysed by 3-hydroxyacyl-[acyl-carrier protein] dehydratase / trans-2-decenoyl-[acyl-carrier protein] isomerase: DA391_14220; 3-hydroxyacyl-[acyl-carrier-protein] dehydratase: fabZ.
(8) trans-Hex-2-enoyl-[acp] <=> Hexanoyl-[acp]. Hexanoyl-[acp] + NAD+ <=> trans-Hex-2-enoyl-[acp] + NADH + H+ (R04955, EC 1.3.1.9). Catalysed by enoyl-[acyl-carrier protein] reductase / trans-2-enoyl-CoA reductase (NAD+): DA391_23120.
(9) Hexanoyl-[acp] + Malonyl-[acyl-carrier protein] <=> 3-Oxooctanoyl-[acp]. Hexanoyl-[acp] + Malonyl-[acyl-carrier protein] <=> 3-Oxooctanoyl-[acp] + CO2 + Acyl-carrier protein (R04957, EC 2.3.1.179, 2.3.1.41). Catalysed by 3-oxoacyl-[acyl-carrier-protein] synthase I: DA391_07020; 3-oxoacyl-[acyl-carrier-protein] synthase II: DA391_13515, fabF, DA391_17985.
(10) 3-Oxooctanoyl-[acp] <=> (3R)-3-Hydroxyoctanoyl-[acyl-carrier protein]. (3R)-3-Hydroxyoctanoyl-[acyl-carrier protein] + NADP+ <=> 3-Oxooctanoyl-[acp] + NADPH + H+ (R04536, EC 1.1.1.100). Catalysed by 3-oxoacyl-[acyl-carrier protein] reductase: DA391_11410, DA391_13525, DA391_17970.
(11) (3R)-3-Hydroxyoctanoyl-[acyl-carrier protein] <=> trans-Oct-2-enoyl-[acp]. (3R)-3-Hydroxyoctanoyl-[acyl-carrier protein] <=> trans-Oct-2-enoyl-[acp] + H2O (R04537, EC 4.2.1.59). Catalysed by 3-hydroxyacyl-[acyl-carrier protein] dehydratase / trans-2-decenoyl-[acyl-carrier protein] isomerase: DA391_14220; 3-hydroxyacyl-[acyl-carrier-protein] dehydratase: fabZ.
(12) trans-Oct-2-enoyl-[acp] <=> Octanoyl-[acp]. Octanoyl-[acp] + NAD+ <=> trans-Oct-2-enoyl-[acp] + NADH + H+ (R04958, EC 1.3.1.9). Catalysed by enoyl-[acyl-carrier protein] reductase / trans-2-enoyl-CoA reductase (NAD+): DA391_23120.
(13) Octanoyl-[acp] + Malonyl-[acyl-carrier protein] <=> 3-Oxodecanoyl-[acp]. Octanoyl-[acp] + Malonyl-[acyl-carrier protein] <=> 3-Oxodecanoyl-[acp] + CO2 + Acyl-carrier protein (R04960, EC 2.3.1.179, 2.3.1.41). Catalysed by 3-oxoacyl-[acyl-carrier-protein] synthase I: DA391_07020; 3-oxoacyl-[acyl-carrier-protein] synthase II: DA391_13515, fabF, DA391_17985.
(14) 3-Oxodecanoyl-[acp] <=> (3R)-3-Hydroxydecanoyl-[acyl-carrier protein]. (3R)-3-Hydroxydecanoyl-[acyl-carrier protein] + NADP+ <=> 3-Oxodecanoyl-[acp] + NADPH (R04534, EC 1.1.1.100). Catalysed by 3-oxoacyl-[acyl-carrier protein] reductase: DA391_11410, DA391_13525, DA391_17970.
(15) (3R)-3-Hydroxydecanoyl-[acyl-carrier protein] <=> trans-Dec-2-enoyl-[acp]. (3R)-3-Hydroxydecanoyl-[acyl-carrier protein] <=> trans-Dec-2-enoyl-[acp] + H2O (R04535, EC 4.2.1.59). Catalysed by 3-hydroxyacyl-[acyl-carrier protein] dehydratase / trans-2-decenoyl-[acyl-carrier protein] isomerase: DA391_14220; 3-hydroxyacyl-[acyl-carrier-protein] dehydratase: fabZ.
(16) trans-Dec-2-enoyl-[acp] <=> Decanoyl-[acp]. Decanoyl-[acp] + NAD+ <=> trans-Dec-2-enoyl-[acp] + NADH + H+ (R04961, EC 1.3.1.9). Catalysed by enoyl-[acyl-carrier protein] reductase / trans-2-enoyl-CoA reductase (NAD+): DA391_23120.
(17) Decanoyl-[acp] + Malonyl-[acyl-carrier protein] <=> 3-Oxododecanoyl-[acp]. Decanoyl-[acp] + Malonyl-[acyl-carrier protein] <=> 3-Oxododecanoyl-[acp] + CO2 + Acyl-carrier protein (R04963, EC 2.3.1.179, 2.3.1.41). Catalysed by 3-oxoacyl-[acyl-carrier-protein] synthase I: DA391_07020; 3-oxoacyl-[acyl-carrier-protein] synthase II: DA391_13515, fabF, DA391_17985.
(18) 3-Oxododecanoyl-[acp] <=> (3R)-3-Hydroxydodecanoyl-[acyl-carrier protein]. (3R)-3-Hydroxydodecanoyl-[acyl-carrier protein] + NADP+ <=> 3-Oxododecanoyl-[acp] + NADPH + H+ (R04964, EC 1.1.1.100). Catalysed by 3-oxoacyl-[acyl-carrier protein] reductase: DA391_11410, DA391_13525, DA391_17970.
(19) (3R)-3-Hydroxydodecanoyl-[acyl-carrier protein] <=> trans-Dodec-2-enoyl-[acp]. (3R)-3-Hydroxydodecanoyl-[acyl-carrier protein] <=> trans-Dodec-2-enoyl-[acp] + H2O (R04965, EC 4.2.1.59). Catalysed by 3-hydroxyacyl-[acyl-carrier protein] dehydratase / trans-2-decenoyl-[acyl-carrier protein] isomerase: DA391_14220; 3-hydroxyacyl-[acyl-carrier-protein] dehydratase: fabZ.
(20) trans-Dodec-2-enoyl-[acp] <=> Dodecanoyl-[acyl-carrier protein]. Dodecanoyl-[acyl-carrier protein] + NAD+ <=> trans-Dodec-2-enoyl-[acp] + NADH + H+ (R04724, EC 1.3.1.9). Catalysed by enoyl-[acyl-carrier protein] reductase / trans-2-enoyl-CoA reductase (NAD+): DA391_23120.
(21) Dodecanoyl-[acyl-carrier protein] + Malonyl-[acyl-carrier protein] <=> 3-Oxotetradecanoyl-[acp]. Dodecanoyl-[acyl-carrier protein] + Malonyl-[acyl-carrier protein] <=> 3-Oxotetradecanoyl-[acp] + CO2 + Acyl-carrier protein (R04726, EC 2.3.1.179, 2.3.1.41). Catalysed by 3-oxoacyl-[acyl-carrier-protein] synthase I: DA391_07020; 3-oxoacyl-[acyl-carrier-protein] synthase II: DA391_13515, fabF, DA391_17985.
(22) 3-Oxotetradecanoyl-[acp] <=> (3R)-3-Hydroxytetradecanoyl-[acyl-carrier protein]. (3R)-3-Hydroxytetradecanoyl-[acyl-carrier protein] + NADP+ <=> 3-Oxotetradecanoyl-[acp] + NADPH + H+ (R04566, EC 1.1.1.100). Catalysed by 3-oxoacyl-[acyl-carrier protein] reductase: DA391_11410, DA391_13525, DA391_17970.
(23) (3R)-3-Hydroxytetradecanoyl-[acyl-carrier protein] <=> trans-Tetradec-2-enoyl-[acp]. (3R)-3-Hydroxytetradecanoyl-[acyl-carrier protein] <=> trans-Tetradec-2-enoyl-[acp] + H2O (R04568, EC 4.2.1.59). Catalysed by 3-hydroxyacyl-[acyl-carrier protein] dehydratase / trans-2-decenoyl-[acyl-carrier protein] isomerase: DA391_14220; 3-hydroxyacyl-[acyl-carrier-protein] dehydratase: fabZ.
(24) trans-Tetradec-2-enoyl-[acp] <=> Tetradecanoyl-[acp]. Tetradecanoyl-[acp] + NAD+ <=> trans-Tetradec-2-enoyl-[acp] + NADH + H+ (R04966, EC 1.3.1.9). Catalysed by enoyl-[acyl-carrier protein] reductase / trans-2-enoyl-CoA reductase (NAD+): DA391_23120.
(25) Tetradecanoyl-[acp] + Malonyl-[acyl-carrier protein] <=> 3-Oxohexadecanoyl-[acp]. Tetradecanoyl-[acp] + Malonyl-[acyl-carrier protein] <=> 3-Oxohexadecanoyl-[acp] + CO2 + Acyl-carrier protein (R04968, EC 2.3.1.179, 2.3.1.41). Catalysed by 3-oxoacyl-[acyl-carrier-protein] synthase I: DA391_07020; 3-oxoacyl-[acyl-carrier-protein] synthase II: DA391_13515, fabF, DA391_17985.
(26) 3-Oxohexadecanoyl-[acp] <=> (3R)-3-Hydroxypalmitoyl-[acyl-carrier protein]. (3R)-3-Hydroxypalmitoyl-[acyl-carrier protein] + NADP+ <=> 3-Oxohexadecanoyl-[acp] + NADPH + H+ (R04543, EC 1.1.1.100). Catalysed by 3-oxoacyl-[acyl-carrier protein] reductase: DA391_11410, DA391_13525, DA391_17970.
(27) (3R)-3-Hydroxypalmitoyl-[acyl-carrier protein] <=> trans-Hexadec-2-enoyl-[acp]. (3R)-3-Hydroxypalmitoyl-[acyl-carrier protein] <=> trans-Hexadec-2-enoyl-[acp] + H2O (R04544, EC 4.2.1.59). Catalysed by 3-hydroxyacyl-[acyl-carrier protein] dehydratase / trans-2-decenoyl-[acyl-carrier protein] isomerase: DA391_14220; 3-hydroxyacyl-[acyl-carrier-protein] dehydratase: fabZ.
(28) trans-Hexadec-2-enoyl-[acp] <=> Hexadecanoyl-[acp]. Hexadecanoyl-[acp] + NAD+ <=> trans-Hexadec-2-enoyl-[acp] + NADH + H+ (R04969, EC 1.3.1.9). Catalysed by enoyl-[acyl-carrier protein] reductase / trans-2-enoyl-CoA reductase (NAD+): DA391_23120.

beta-Oxidation (module M00087, complete in this genome)
(1) Palmitoyl-CoA <=> trans-Hexadec-2-enoyl-CoA. Palmitoyl-CoA + FAD <=> trans-Hexadec-2-enoyl-CoA + FADH2 (R01279, EC 1.3.99.-). Catalysed by acyl-CoA dehydrogenase: fadE (DA391_17305).
(2) trans-Hexadec-2-enoyl-CoA <=> (S)-3-Hydroxyhexadecanoyl-CoA. (S)-3-Hydroxyhexadecanoyl-CoA <=> trans-Hexadec-2-enoyl-CoA + H2O (R04738, EC 4.2.1.17). Catalysed by 3-hydroxyacyl-CoA dehydrogenase / enoyl-CoA hydratase / 3-hydroxybutyryl-CoA epimerase: fadJ (DA391_06955); 3-hydroxyacyl-CoA dehydrogenase / enoyl-CoA hydratase / 3-hydroxybutyryl-CoA epimerase / enoyl-CoA isomerase: fadB (DA391_21505).
(3) (S)-3-Hydroxyhexadecanoyl-CoA <=> 3-Oxopalmitoyl-CoA. (S)-3-Hydroxyhexadecanoyl-CoA + NAD+ <=> 3-Oxopalmitoyl-CoA + NADH + H+ (R04737, EC 1.1.1.35). Catalysed by 3-hydroxyacyl-CoA dehydrogenase / enoyl-CoA hydratase / 3-hydroxybutyryl-CoA epimerase: fadJ; 3-hydroxyacyl-CoA dehydrogenase / enoyl-CoA hydratase / 3-hydroxybutyryl-CoA epimerase / enoyl-CoA isomerase: fadB.
(4) 3-Oxopalmitoyl-CoA <=> Tetradecanoyl-CoA + Acetyl-CoA. Tetradecanoyl-CoA + Acetyl-CoA <=> CoA + 3-Oxopalmitoyl-CoA (R03991, EC 2.3.1.16). Catalysed by acetyl-CoA acyltransferase: fadI (DA391_06950), DA391_21510.
(5) Tetradecanoyl-CoA <=> trans-Tetradec-2-enoyl-CoA. Tetradecanoyl-CoA + FAD <=> trans-Tetradec-2-enoyl-CoA + FADH2 (R03990, EC 1.3.99.-). Catalysed by acyl-CoA dehydrogenase: fadE.
(6) trans-Tetradec-2-enoyl-CoA <=> (S)-3-Hydroxytetradecanoyl-CoA. (S)-3-Hydroxytetradecanoyl-CoA <=> trans-Tetradec-2-enoyl-CoA + H2O (R04740, EC 4.2.1.17). Catalysed by 3-hydroxyacyl-CoA dehydrogenase / enoyl-CoA hydratase / 3-hydroxybutyryl-CoA epimerase: fadJ; 3-hydroxyacyl-CoA dehydrogenase / enoyl-CoA hydratase / 3-hydroxybutyryl-CoA epimerase / enoyl-CoA isomerase: fadB.
(7) (S)-3-Hydroxytetradecanoyl-CoA <=> 3-Oxotetradecanoyl-CoA. (S)-3-Hydroxytetradecanoyl-CoA + NAD+ <=> 3-Oxotetradecanoyl-CoA + NADH (R04739, EC 1.1.1.35). Catalysed by 3-hydroxyacyl-CoA dehydrogenase / enoyl-CoA hydratase / 3-hydroxybutyryl-CoA epimerase: fadJ; 3-hydroxyacyl-CoA dehydrogenase / enoyl-CoA hydratase / 3-hydroxybutyryl-CoA epimerase / enoyl-CoA isomerase: fadB.
(8) 3-Oxotetradecanoyl-CoA <=> Lauroyl-CoA + Acetyl-CoA. Lauroyl-CoA + Acetyl-CoA <=> CoA + 3-Oxotetradecanoyl-CoA (R03858, EC 2.3.1.16). Catalysed by acetyl-CoA acyltransferase: fadI, DA391_21510.
(9) Lauroyl-CoA <=> 2-trans-Dodecenoyl-CoA. Lauroyl-CoA + FAD <=> 2-trans-Dodecenoyl-CoA + FADH2 (R03857, EC 1.3.99.-). Catalysed by acyl-CoA dehydrogenase: fadE.
(10) 2-trans-Dodecenoyl-CoA <=> (S)-3-Hydroxydodecanoyl-CoA. (S)-3-Hydroxydodecanoyl-CoA <=> 2-trans-Dodecenoyl-CoA + H2O (R04170, EC 4.2.1.17). Catalysed by 3-hydroxyacyl-CoA dehydrogenase / enoyl-CoA hydratase / 3-hydroxybutyryl-CoA epimerase: fadJ; 3-hydroxyacyl-CoA dehydrogenase / enoyl-CoA hydratase / 3-hydroxybutyryl-CoA epimerase / enoyl-CoA isomerase: fadB.
(11) (S)-3-Hydroxydodecanoyl-CoA <=> 3-Oxododecanoyl-CoA. (S)-3-Hydroxydodecanoyl-CoA + NAD+ <=> 3-Oxododecanoyl-CoA + NADH + H+ (R04741, EC 1.1.1.35). Catalysed by 3-hydroxyacyl-CoA dehydrogenase / enoyl-CoA hydratase / 3-hydroxybutyryl-CoA epimerase: fadJ; 3-hydroxyacyl-CoA dehydrogenase / enoyl-CoA hydratase / 3-hydroxybutyryl-CoA epimerase / enoyl-CoA isomerase: fadB.
(12) 3-Oxododecanoyl-CoA <=> Decanoyl-CoA + Acetyl-CoA. Decanoyl-CoA + Acetyl-CoA <=> CoA + 3-Oxododecanoyl-CoA (R04742, EC 2.3.1.16). Catalysed by acetyl-CoA acyltransferase: fadI, DA391_21510.
(13) Decanoyl-CoA <=> trans-Dec-2-enoyl-CoA. Decanoyl-CoA + FAD <=> trans-Dec-2-enoyl-CoA + FADH2 (R04754, EC 1.3.99.-). Catalysed by acyl-CoA dehydrogenase: fadE.
(14) trans-Dec-2-enoyl-CoA <=> (S)-Hydroxydecanoyl-CoA. (S)-Hydroxydecanoyl-CoA <=> trans-Dec-2-enoyl-CoA + H2O (R04744, EC 4.2.1.17). Catalysed by 3-hydroxyacyl-CoA dehydrogenase / enoyl-CoA hydratase / 3-hydroxybutyryl-CoA epimerase: fadJ; 3-hydroxyacyl-CoA dehydrogenase / enoyl-CoA hydratase / 3-hydroxybutyryl-CoA epimerase / enoyl-CoA isomerase: fadB.
(15) (S)-Hydroxydecanoyl-CoA <=> 3-Oxodecanoyl-CoA. Reaction R04743. No gene is listed for this step.
(16) 3-Oxodecanoyl-CoA <=> Octanoyl-CoA + Acetyl-CoA. Octanoyl-CoA + Acetyl-CoA <=> CoA + 3-Oxodecanoyl-CoA (R03778, EC 2.3.1.16). Catalysed by acetyl-CoA acyltransferase: fadI, DA391_21510.
(17) Octanoyl-CoA <=> trans-Oct-2-enoyl-CoA. Octanoyl-CoA + FAD <=> trans-Oct-2-enoyl-CoA + FADH2 (R03777, EC 1.3.99.-). Catalysed by acyl-CoA dehydrogenase: fadE.
(18) trans-Oct-2-enoyl-CoA <=> (S)-3-Hydroxyoctanoyl-CoA. (S)-3-Hydroxyoctanoyl-CoA <=> trans-Oct-2-enoyl-CoA + H2O (R04746, EC 4.2.1.17). Catalysed by 3-hydroxyacyl-CoA dehydrogenase / enoyl-CoA hydratase / 3-hydroxybutyryl-CoA epimerase: fadJ; 3-hydroxyacyl-CoA dehydrogenase / enoyl-CoA hydratase / 3-hydroxybutyryl-CoA epimerase / enoyl-CoA isomerase: fadB.
(19) (S)-3-Hydroxyoctanoyl-CoA <=> 3-Oxooctanoyl-CoA. (S)-3-Hydroxyoctanoyl-CoA + NAD+ <=> 3-Oxooctanoyl-CoA + NADH + H+ (R04745, EC 1.1.1.35). Catalysed by 3-hydroxyacyl-CoA dehydrogenase / enoyl-CoA hydratase / 3-hydroxybutyryl-CoA epimerase: fadJ; 3-hydroxyacyl-CoA dehydrogenase / enoyl-CoA hydratase / 3-hydroxybutyryl-CoA epimerase / enoyl-CoA isomerase: fadB.
(20) 3-Oxooctanoyl-CoA <=> Hexanoyl-CoA + Acetyl-CoA. Hexanoyl-CoA + Acetyl-CoA <=> CoA + 3-Oxooctanoyl-CoA (R04747, EC 2.3.1.16). Catalysed by acetyl-CoA acyltransferase: fadI, DA391_21510.
(21) Hexanoyl-CoA <=> trans-Hex-2-enoyl-CoA. Hexanoyl-CoA + FAD <=> trans-Hex-2-enoyl-CoA + FADH2 (R04751, EC 1.3.99.-). Catalysed by acyl-CoA dehydrogenase: fadE.
(22) trans-Hex-2-enoyl-CoA <=> (S)-Hydroxyhexanoyl-CoA. (S)-Hydroxyhexanoyl-CoA <=> trans-Hex-2-enoyl-CoA + H2O (R04749, EC 4.2.1.17). Catalysed by 3-hydroxyacyl-CoA dehydrogenase / enoyl-CoA hydratase / 3-hydroxybutyryl-CoA epimerase: fadJ; 3-hydroxyacyl-CoA dehydrogenase / enoyl-CoA hydratase / 3-hydroxybutyryl-CoA epimerase / enoyl-CoA isomerase: fadB.
(23) (S)-Hydroxyhexanoyl-CoA <=> 3-Oxohexanoyl-CoA. (S)-Hydroxyhexanoyl-CoA + NAD+ <=> 3-Oxohexanoyl-CoA + NADH + H+ (R04748, EC 1.1.1.35). Catalysed by 3-hydroxyacyl-CoA dehydrogenase / enoyl-CoA hydratase / 3-hydroxybutyryl-CoA epimerase: fadJ; 3-hydroxyacyl-CoA dehydrogenase / enoyl-CoA hydratase / 3-hydroxybutyryl-CoA epimerase / enoyl-CoA isomerase: fadB.
(24) 3-Oxohexanoyl-CoA <=> Butanoyl-CoA + Acetyl-CoA. Acetyl-CoA + Butanoyl-CoA <=> CoA + 3-Oxohexanoyl-CoA (R01177, EC 2.3.1.16). Catalysed by acetyl-CoA acyltransferase: fadI, DA391_21510.
(25) Butanoyl-CoA <=> Crotonoyl-CoA. Butanoyl-CoA + FAD <=> FADH2 + Crotonoyl-CoA (R01175, EC 1.3.99.-). Catalysed by acyl-CoA dehydrogenase: fadE.
(26) Crotonoyl-CoA <=> (S)-3-Hydroxybutanoyl-CoA. (S)-3-Hydroxybutanoyl-CoA <=> Crotonoyl-CoA + H2O (R03026, EC 4.2.1.17). Catalysed by 3-hydroxyacyl-CoA dehydrogenase / enoyl-CoA hydratase / 3-hydroxybutyryl-CoA epimerase: fadJ; 3-hydroxyacyl-CoA dehydrogenase / enoyl-CoA hydratase / 3-hydroxybutyryl-CoA epimerase / enoyl-CoA isomerase: fadB.
(27) (S)-3-Hydroxybutanoyl-CoA <=> Acetoacetyl-CoA. (S)-3-Hydroxybutanoyl-CoA + NAD+ <=> Acetoacetyl-CoA + NADH + H+ (R01975, EC 1.1.1.35). Catalysed by 3-hydroxyacyl-CoA dehydrogenase / enoyl-CoA hydratase / 3-hydroxybutyryl-CoA epimerase: fadJ; 3-hydroxyacyl-CoA dehydrogenase / enoyl-CoA hydratase / 3-hydroxybutyryl-CoA epimerase / enoyl-CoA isomerase: fadB.
(28) Acetoacetyl-CoA <=> Acetyl-CoA. 2 Acetyl-CoA <=> CoA + Acetoacetyl-CoA (R00238, EC 2.3.1.16). Catalysed by acetyl-CoA acyltransferase: fadI, DA391_21510.

Tetrahydrofolate biosynthesis, GTP => THF (module M00126, complete in this genome)
(1) GTP <=> Formamidopyrimidine nucleoside triphosphate. GTP + H2O <=> Formamidopyrimidine nucleoside triphosphate (R00428, EC 3.5.4.16). Catalysed by GTP cyclohydrolase IA: DA391_07665.
(2) Formamidopyrimidine nucleoside triphosphate <=> 2,5-Diaminopyrimidine nucleoside triphosphate. Formamidopyrimidine nucleoside triphosphate + H2O <=> 2,5-Diaminopyrimidine nucleoside triphosphate + Formate (R05046, EC 3.5.4.16). Catalysed by GTP cyclohydrolase IA: DA391_07665.
(3) 2,5-Diaminopyrimidine nucleoside triphosphate <=> 2,5-Diamino-6-(5'-triphosphoryl-3',4'-trihydroxy-2'-oxopentyl)-amino-4-oxopyrimidine (R05048, EC 3.5.4.16). Catalysed by GTP cyclohydrolase IA: DA391_07665.
(4) 2,5-Diamino-6-(5'-triphosphoryl-3',4'-trihydroxy-2'-oxopentyl)-amino-4-oxopyrimidine <=> 7,8-Dihydroneopterin 3'-triphosphate. 7,8-Dihydroneopterin 3'-triphosphate + H2O <=> 2,5-Diamino-6-(5'-triphosphoryl-3',4'-trihydroxy-2'-oxopentyl)-amino-4-oxopyrimidine (R04639, EC 3.5.4.16). Catalysed by GTP cyclohydrolase IA: DA391_07665.
(5) 7,8-Dihydroneopterin 3'-triphosphate <=> Dihydroneopterin phosphate. 7,8-Dihydroneopterin 3'-triphosphate + H2O <=> Dihydroneopterin phosphate + Diphosphate (R04638, EC 3.6.1.67). Catalysed by dihydroneopterin triphosphate diphosphatase: DA391_12230.
(6) Dihydroneopterin phosphate <=> 7,8-Dihydroneopterin. Reaction R04621. No gene is listed for this step.
  Alternative to steps 5-6: 7,8-Dihydroneopterin 3'-triphosphate <=> 7,8-Dihydroneopterin. 7,8-Dihydroneopterin 3'-triphosphate + 3 H2O <=> 7,8-Dihydroneopterin + 3 Orthophosphate (R04620, EC 3.1.3.1). Catalysed by alkaline phosphatase: DA391_11405; alkaline phosphatase D: DA391_03560.
(7) 7,8-Dihydroneopterin <=> 6-(Hydroxymethyl)-7,8-dihydropterin. 7,8-Dihydroneopterin <=> Glycolaldehyde + 6-(Hydroxymethyl)-7,8-dihydropterin (R03504, EC 4.1.2.25). Catalysed by 7,8-dihydroneopterin aldolase/epimerase/oxygenase: folB (DA391_02740).
(8) 6-(Hydroxymethyl)-7,8-dihydropterin <=> 6-Hydroxymethyl-7,8-dihydropterin diphosphate. ATP + 6-(Hydroxymethyl)-7,8-dihydropterin <=> AMP + 6-Hydroxymethyl-7,8-dihydropterin diphosphate (R03503, EC 2.7.6.3). Catalysed by 2-amino-4-hydroxy-6-hydroxymethyldihydropteridine diphosphokinase: folK (DA391_18425).
(9) From the product of step 7: 6-(Hydroxymethyl)-7,8-dihydropterin <=> Dihydropteroate. 6-(Hydroxymethyl)-7,8-dihydropterin + 4-Aminobenzoate <=> Dihydropteroate + H2O (R03066, EC 2.5.1.15). Catalysed by dihydropteroate synthase: DA391_19860.
(10) From the product of step 8: 6-Hydroxymethyl-7,8-dihydropterin diphosphate <=> Dihydropteroate. 6-Hydroxymethyl-7,8-dihydropterin diphosphate + 4-Aminobenzoate <=> Diphosphate + Dihydropteroate (R03067, EC 2.5.1.15). Catalysed by dihydropteroate synthase: DA391_19860.
(11) Dihydropteroate <=> Dihydrofolate. ATP + Dihydropteroate + L-Glutamate <=> ADP + Orthophosphate + Dihydrofolate (R02237, EC 6.3.2.12, 6.3.2.17). Catalysed by dihydrofolate synthase / folylpolyglutamate synthase: DA391_07110.
(12) Dihydrofolate <=> Tetrahydrofolate. Tetrahydrofolate + NAD+ <=> Dihydrofolate + NADH + H+ (R00936, EC 1.5.1.3). Catalysed by dihydrofolate reductase: DA391_18905. Alternatively: Tetrahydrofolate + NADP+ <=> Dihydrofolate + NADPH + H+ (R00939, EC 1.5.1.3). Catalysed by dihydrofolate reductase: DA391_18905.

De novo purine biosynthesis, PRPP + glutamine => IMP (module M00048, complete in this genome)
(1) 5-Phospho-alpha-D-ribose 1-diphosphate + L-Glutamine <=> 5-Phosphoribosylamine. 5-Phosphoribosylamine + Diphosphate + L-Glutamate <=> L-Glutamine + 5-Phospho-alpha-D-ribose 1-diphosphate + H2O (R01072, EC 2.4.2.14). Catalysed by amidophosphoribosyltransferase: DA391_07125.
(2) 5-Phosphoribosylamine <=> 5'-Phosphoribosylglycinamide. ATP + 5-Phosphoribosylamine + Glycine <=> ADP + Orthophosphate + 5'-Phosphoribosylglycinamide (R04144, EC 6.3.4.13). Catalysed by phosphoribosylamine---glycine ligase: DA391_21305.
(3) 5'-Phosphoribosylglycinamide <=> 5'-Phosphoribosyl-N-formylglycinamide. 10-Formyltetrahydrofolate + 5'-Phosphoribosylglycinamide <=> Tetrahydrofolate + 5'-Phosphoribosyl-N-formylglycinamide (R04325, EC 2.1.2.2). Catalysed by phosphoribosylglycinamide formyltransferase 1: DA391_06040. Alternatively: Formate + ATP + 5'-Phosphoribosylglycinamide <=> ADP + Orthophosphate + 5'-Phosphoribosyl-N-formylglycinamide (R06974, EC 6.3.1.21). Catalysed by phosphoribosylglycinamide formyltransferase 2: DA391_10110.
(4) 5'-Phosphoribosyl-N-formylglycinamide <=> 2-(Formamido)-N1-(5'-phosphoribosyl)acetamidine. ATP + 5'-Phosphoribosyl-N-formylglycinamide + L-Glutamine + H2O <=> ADP + Orthophosphate + 2-(Formamido)-N1-(5'-phosphoribosyl)acetamidine + L-Glutamate (R04463, EC 6.3.5.3). Catalysed by phosphoribosylformylglycinamidine synthase: DA391_05565.
(5) 2-(Formamido)-N1-(5'-phosphoribosyl)acetamidine <=> Aminoimidazole ribotide. ATP + 2-(Formamido)-N1-(5'-phosphoribosyl)acetamidine <=> ADP + Orthophosphate + Aminoimidazole ribotide (R04208, EC 6.3.3.1). Catalysed by phosphoribosylformylglycinamidine cyclo-ligase: DA391_06045.
(6) Aminoimidazole ribotide <=> 5-Carboxyamino-1-(5-phospho-D-ribosyl)imidazole. ATP + Aminoimidazole ribotide + HCO3- <=> ADP + Orthophosphate + 5-Carboxyamino-1-(5-phospho-D-ribosyl)imidazole (R07404, EC 6.3.4.18). Catalysed by 5-(carboxyamino)imidazole ribonucleotide synthase: DA391_16565.
(7) 5-Carboxyamino-1-(5-phospho-D-ribosyl)imidazole <=> 1-(5-Phospho-D-ribosyl)-5-amino-4-imidazolecarboxylate (R07405, EC 5.4.99.18). Catalysed by 5-(carboxyamino)imidazole ribonucleotide mutase: purE (DA391_16560).
(8) 1-(5-Phospho-D-ribosyl)-5-amino-4-imidazolecarboxylate <=> 1-(5'-Phosphoribosyl)-5-amino-4-(N-succinocarboxamide)-imidazole. ATP + 1-(5-Phospho-D-ribosyl)-5-amino-4-imidazolecarboxylate + L-Aspartate <=> ADP + Orthophosphate + 1-(5'-Phosphoribosyl)-5-amino-4-(N-succinocarboxamide)-imidazole (R04591, EC 6.3.2.6). Catalysed by phosphoribosylaminoimidazole-succinocarboxamide synthase: DA391_06105.
(9) 1-(5'-Phosphoribosyl)-5-amino-4-(N-succinocarboxamide)-imidazole <=> 1-(5'-Phosphoribosyl)-5-amino-4-imidazolecarboxamide. 1-(5'-Phosphoribosyl)-5-amino-4-(N-succinocarboxamide)-imidazole <=> Fumarate + 1-(5'-Phosphoribosyl)-5-amino-4-imidazolecarboxamide (R04559, EC 4.3.2.2). Catalysed by adenylosuccinate lyase: DA391_13370, DA391_13790.
(10) 1-(5'-Phosphoribosyl)-5-amino-4-imidazolecarboxamide <=> 1-(5'-Phosphoribosyl)-5-formamido-4-imidazolecarboxamide. 10-Formyltetrahydrofolate + 1-(5'-Phosphoribosyl)-5-amino-4-imidazolecarboxamide <=> Tetrahydrofolate + 1-(5'-Phosphoribosyl)-5-formamido-4-imidazolecarboxamide (R04560, EC 2.1.2.3). Catalysed by phosphoribosylaminoimidazolecarboxamide formyltransferase / IMP cyclohydrolase: purH (DA391_21300).
(11) 1-(5'-Phosphoribosyl)-5-formamido-4-imidazolecarboxamide <=> IMP. IMP + H2O <=> 1-(5'-Phosphoribosyl)-5-formamido-4-imidazolecarboxamide (R01127, EC 3.5.4.10). Catalysed by phosphoribosylaminoimidazolecarboxamide formyltransferase / IMP cyclohydrolase: purH.

Pentose phosphate pathway (Pentose phosphate cycle) (module M00004, complete in this genome)
(1) beta-D-Glucose 6-phosphate <=> D-Glucono-1,5-lactone 6-phosphate. beta-D-Glucose 6-phosphate + NADP+ <=> D-Glucono-1,5-lactone 6-phosphate + NADPH + H+ (R02736, EC 1.1.1.363, 1.1.1.49). Catalysed by glucose-6-phosphate 1-dehydrogenase: zwf (DA391_12170). Alternatively: beta-D-Glucose 6-phosphate + NAD+ <=> D-Glucono-1,5-lactone 6-phosphate + NADH + H+ (R10907, EC 1.1.1.363). Catalysed by glucose-6-phosphate 1-dehydrogenase: zwf.
(2) D-Glucono-1,5-lactone 6-phosphate <=> 6-Phospho-D-gluconate. D-Glucono-1,5-lactone 6-phosphate + H2O <=> 6-Phospho-D-gluconate (R02035, EC 3.1.1.31). Catalysed by 6-phosphogluconolactonase: DA391_07185.
(3) 6-Phospho-D-gluconate <=> D-Ribulose 5-phosphate. 6-Phospho-D-gluconate + NADP+ <=> D-Ribulose 5-phosphate + CO2 + NADPH + H+ (R01528, EC 1.1.1.44). Catalysed by 6-phosphogluconate dehydrogenase: DA391_07920. Alternatively: 6-Phospho-D-gluconate + NAD+ <=> D-Ribulose 5-phosphate + CO2 + NADH + H+ (R10221, EC 1.1.1.343). Catalysed by 6-phosphogluconate dehydrogenase: DA391_07920.
(4) D-Ribulose 5-phosphate <=> D-Xylulose 5-phosphate (R01529, EC 5.1.3.1). Catalysed by ribulose-phosphate 3-epimerase: DA391_00935.
(5) From the product of step 3: D-Ribulose 5-phosphate <=> D-Ribose 5-phosphate. D-Ribose 5-phosphate <=> D-Ribulose 5-phosphate (R01056, EC 5.3.1.6). Catalysed by ribose 5-phosphate isomerase A: DA391_04340; ribose 5-phosphate isomerase B: rpiB (DA391_13805).
(6) D-Ribose 5-phosphate + D-Xylulose 5-phosphate <=> Sedoheptulose 7-phosphate + D-Glyceraldehyde 3-phosphate. Sedoheptulose 7-phosphate + D-Glyceraldehyde 3-phosphate <=> D-Ribose 5-phosphate + D-Xylulose 5-phosphate (R01641, EC 2.2.1.1). Catalysed by transketolase: tkt (DA391_04295), DA391_17645, DA391_17650.
(7) Sedoheptulose 7-phosphate + D-Glyceraldehyde 3-phosphate <=> D-Erythrose 4-phosphate + D-Fructose 6-phosphate (R08575, EC 2.2.1.2). Catalysed by transaldolase: tal (DA391_19025).
(8) D-Erythrose 4-phosphate + D-Xylulose 5-phosphate <=> D-Fructose 6-phosphate + D-Glyceraldehyde 3-phosphate. D-Fructose 6-phosphate + D-Glyceraldehyde 3-phosphate <=> D-Erythrose 4-phosphate + D-Xylulose 5-phosphate (R01067, EC 2.2.1.1). Catalysed by transketolase: tkt, DA391_17645, DA391_17650.
(9) D-Fructose 6-phosphate <=> alpha-D-Glucose 6-phosphate. alpha-D-Glucose 6-phosphate <=> D-Fructose 6-phosphate (R13199, EC 5.3.1.9). Catalysed by glucose-6-phosphate isomerase: DA391_01510.
(10) alpha-D-Glucose 6-phosphate <=> beta-D-Glucose 6-phosphate (R02739, EC 5.1.3.15, 5.3.1.9). Catalysed by glucose-6-phosphate 1-epimerase: DA391_10610; glucose-6-phosphate isomerase: DA391_01510.

Citrate cycle (TCA cycle, Krebs cycle) (module M00009, complete in this genome)
(1) Acetyl-CoA + Oxaloacetate <=> Citrate. Citrate + CoA <=> Acetyl-CoA + H2O + Oxaloacetate (R00351, EC 2.3.3.1). Catalysed by citrate synthase: gltA (DA391_15620).
(2) Citrate <=> Isocitrate. Citrate <=> cis-Aconitate + H2O (R01325, EC 4.2.1.3). Catalysed by aconitate hydratase 2 / 2-methylisocitrate dehydratase: acnB (DA391_18505); aconitate hydratase A / 2-methylisocitrate dehydratase: acnA (DA391_10955). Then: Isocitrate <=> cis-Aconitate + H2O (R01900, EC 4.2.1.3). Catalysed by aconitate hydratase 2 / 2-methylisocitrate dehydratase: acnB; aconitate hydratase A / 2-methylisocitrate dehydratase: acnA. Alternatively: Citrate <=> Isocitrate (R01324, EC 4.2.1.3). Catalysed by aconitate hydratase 2 / 2-methylisocitrate dehydratase: acnB; aconitate hydratase A / 2-methylisocitrate dehydratase: acnA.
(3) Isocitrate <=> 2-Oxoglutarate. Isocitrate + NADP+ <=> Oxalosuccinate + NADPH + H+ (R01899, EC 1.1.1.42). Catalysed by isocitrate dehydrogenase: DA391_13345. Then: Oxalosuccinate <=> 2-Oxoglutarate + CO2 (R00268, EC 1.1.1.42). Catalysed by isocitrate dehydrogenase: DA391_13345. Alternatively: Isocitrate + NADP+ <=> 2-Oxoglutarate + CO2 + NADPH + H+ (R00267, EC 1.1.1.42). Catalysed by isocitrate dehydrogenase: DA391_13345.
(4) 2-Oxoglutarate + Enzyme N6-(lipoyl)lysine => [Dihydrolipoyllysine-residue succinyltransferase] S-succinyldihydrolipoyllysine. 2-Oxoglutarate + Thiamin diphosphate <=> 3-Carboxy-1-hydroxypropyl-ThPP + CO2 (R00621, EC 1.2.4.2). Catalysed by 2-oxoglutarate dehydrogenase E1 component: DA391_15595. Then: 3-Carboxy-1-hydroxypropyl-ThPP + Enzyme N6-(lipoyl)lysine <=> [Dihydrolipoyllysine-residue succinyltransferase] S-succinyldihydrolipoyllysine + Thiamin diphosphate (R03316, EC 1.2.4.2). Catalysed by 2-oxoglutarate dehydrogenase E1 component: DA391_15595. Alternatively: 2-Oxoglutarate + Enzyme N6-(lipoyl)lysine <=> [Dihydrolipoyllysine-residue succinyltransferase] S-succinyldihydrolipoyllysine + CO2 (R01700, EC 1.2.4.2). Catalysed by 2-oxoglutarate dehydrogenase E1 component: DA391_15595.
(5) [Dihydrolipoyllysine-residue succinyltransferase] S-succinyldihydrolipoyllysine => Succinyl-CoA + Enzyme N6-(dihydrolipoyl)lysine. Succinyl-CoA + Enzyme N6-(dihydrolipoyl)lysine <=> CoA + [Dihydrolipoyllysine-residue succinyltransferase] S-succinyldihydrolipoyllysine (R02570, EC 2.3.1.61). Catalysed by 2-oxoglutarate dehydrogenase E2 component (dihydrolipoamide succinyltransferase): DA391_15590.
(6) Enzyme N6-(dihydrolipoyl)lysine <=> Enzyme N6-(lipoyl)lysine. Enzyme N6-(dihydrolipoyl)lysine + NAD+ <=> Enzyme N6-(lipoyl)lysine + NADH + H+ (R07618, EC 1.8.1.4). Catalysed by dihydrolipoyl dehydrogenase: lpdA (DA391_18520), DA391_22230.
(7) Succinyl-CoA <=> Succinate. ATP + Succinate + CoA <=> ADP + Orthophosphate + Succinyl-CoA (R00405, EC 6.2.1.5). Catalysed by succinyl-CoA synthetase alpha subunit: DA391_15580; succinyl-CoA synthetase beta subunit: DA391_15585.
